Cardiolipin Biosynthesis CL(14:0/14:0/19:0/a-25:0) (SMP0198994)

Organism: Homo sapiens
Category: Metabolite Pathway / Metabolic

Description:
Cardiolipin (CL) is an important component of the inner mitochondrial membrane where it constitutes about 20% of the total lipid composition. It is essential for the optimal function of numerous enzymes that are involved in mitochondrial energy metabolism (Wikipedia). Cardiolipin biosynthesis occurs mainly in the mitochondria, but there also exists an alternative synthesis route for CDP-diacylglycerol that takes place in the endoplasmic reticulum. This second route may supplement this pathway. All membrane-localized enzymes are coloured dark green in the image. First, dihydroxyacetone phosphate (or glycerone phosphate) from glycolysis is used by the cytosolic enzyme glycerol-3-phosphate dehydrogenase [NAD(+)] to synthesize sn-glycerol 3-phosphate. Second, the mitochondrial outer membrane enzyme glycerol-3-phosphate acyltransferase esterifies an acyl-group to the sn-1 position of sn-glycerol 3-phosphate to form 1-acyl-sn-glycerol 3-phosphate (lysophosphatidic acid or LPA). Third, the enzyme 1-acyl-sn-glycerol-3-phosphate acyltransferase converts LPA into phosphatidic acid (PA or 1,2-diacyl-sn-glycerol 3-phosphate) by esterifying an acyl-group to the sn-2 position of the glycerol backbone. PA is then transferred to the inner mitochondrial membrane to continue cardiolipin synthesis. Fourth, magnesium-dependent phosphatidate cytidylyltransferase catalyzes the conversion of PA into CDP-diacylglycerol. Fifth, CDP-diacylglycerol--glycerol-3-phosphate 3-phosphatidyltransferase synthesizes phosphatidylglycerophosphate (PGP). Sixth, phosphatidylglycerophosphatase and protein-tyrosine phosphatase dephosphorylates PGP to form phosphatidylglycerol (PG). Last, cardiolipin synthase catalyzes the synthesis of cardiolipin by transferring a phosphatidyl group from a second CDP-diacylglycerol to PG. It requires a divalent metal cation cofactor.

References:
PMID 16678169, PMID 21173190, PMID 22409430, PMID 18238778, PMID 16460752, PMID 24549054, PMID 7772607, PMID 14702039, PMID 17974005